De Novo Triacylglycerol Biosynthesis TG(14:0/20:1(11Z)/20:3(5Z,8Z,11Z)) (SMP0072953, PW073969)

Organism: Bos taurus
Category: Metabolic
Propagated by homology from PW017378

Reactions and transport
1. NADH + Dihydroxyacetone phosphate + Hydrogen Ion => NAD + Glycerol 3-phosphate; catalysed by Glycerol-3-phosphate dehydrogenase [NAD(+)], cytoplasmic (GPD1)
2. Tetradecanoyl-CoA + Glycerol 3-phosphate => Coenzyme A + LPA(14:0/0:0); catalysed by Dihydroxyacetone phosphate acyltransferase (GNPAT)
3. Transport: LPA(14:0/0:0) [Mitochondrial Outer Membrane] => LPA(14:0/0:0) [Endoplasmic Reticulum Membrane]
4. Gondoyl-CoA + LPA(14:0/0:0) => Coenzyme A + PA(14:0/20:1(11Z)); catalysed by 1-acyl-sn-glycerol-3-phosphate acyltransferase alpha (AGPAT1)
5. Water + PA(14:0/20:1(11Z)) => DG(14:0/20:1(11Z)/0:0) + Phosphate; catalysed by Lipin 1 (LPIN1)
6. DG(14:0/20:1(11Z)/0:0) + Meadoyl-CoA => Coenzyme A + TG(14:0/20:1(11Z)/20:3(5Z,8Z,11Z)); catalysed by Diacylglycerol O-acyltransferase 1 (DGAT1)

Linked pathways
Glycolysis via Dihydroxyacetone phosphate

Proteins
Glycerol-3-phosphate dehydrogenase [NAD(+)], cytoplasmic (GPD1, Q5EA88); Dihydroxyacetone phosphate acyltransferase (GNPAT, A4IF87); Lipin 1 (LPIN1, E1BPE8); Diacylglycerol O-acyltransferase 1 (DGAT1, Q8MK44); 1-acyl-sn-glycerol-3-phosphate acyltransferase alpha (AGPAT1, Q95JH2)

Metabolites
Coenzyme A; DG(14:0/20:1(11Z)/0:0); Dihydroxyacetone phosphate; Glycerol 3-phosphate; Gondoyl-CoA; Hydrogen Ion; LPA(14:0/0:0); Meadoyl-CoA; NAD; NADH; PA(14:0/20:1(11Z)); Phosphate; TG(14:0/20:1(11Z)/20:3(5Z,8Z,11Z)); Tetradecanoyl-CoA; Water

Description
A triglyceride (TG, triacylglycerol, TAG, or triacylglyceride) is an ester derived from glycerol and three fatty acids. Triglycerides are the main constituents of body fat in humans and other animals, as well as vegetable fat. They are also present in the blood to enable the bidirectional transference of adipose fat and blood glucose from the liver, and are a major component of human skin oils (Wikipedia). De novo biosynthesis of triglycerides is also known as the phosphatidic acid pathway, and it is mainly associated with the liver and adipose tissue. All membrane-localized enzymes are coloured dark green in the image. First, dihydroxyacetone phosphate (or glycerone phosphate) from glycolysis is used by the cytosolic enzyme glycerol-3-phosphate dehydrogenase [NAD(+)] to synthesize sn-glycerol 3-phosphate. Second, the mitochondrial outer membrane enzyme glycerol-3-phosphate acyltransferase esterifies an acyl-group to the sn-1 position of sn-glycerol 3-phosphate to form 1-acyl-sn-glycerol 3-phosphate (lysophosphatidic acid or LPA). The next three steps are localized to the endoplasmic reticulum membrane. The enzyme 1-acyl-sn-glycerol-3-phosphate acyltransferase converts LPA into phosphatidic acid (1,2-diacyl-sn-glycerol 3-phosphate) by esterifying an acyl-group to the sn-2 position of the glycerol backbone. Next, magnesium-dependent phosphatidate phosphatase catalyzes the conversion of phosphatidic acid into diacylglycerol. Last, the enzyme diacylglycerol O-acyltransferase synthesizes triacylglycerol from diacylglycerol and a fatty acyl-CoA.

References
PMID 8944226